Pathway: Protein processing in endoplasmic reticulum - Acetobacter pasteurianus IFO 3283-12
KEGG pathway apg04141
Organism: Acetobacter pasteurianus IFO 3283-12 (Prokaryotes > Bacteria > Alphaproteobacteria > Acetobacter)
Projected from a reference pathway through KEGG orthologs, so not all of it need apply to this organism.
Only part of this genome's gene assignments is listed here.
Class: Genetic Information Processing > Folding, sorting and degradation

Genes
- htpG (APA12_03340): molecular chaperone HtpG [K04079]
- hspA (APA12_05970): HSP20 family protein [K13993]
